One subsystem of output (mishakula-group/BioEMMA_article), a genome-scale metabolic model of an organism or community that the file does not name: 5 reactions and 5 genes.

1. GTP 7,8-8,9-dihydrolase (diphosphate-forming), EC 3.5.4.25
   3 H2O + GTP => PPi + 3 H+ + Formate + 2,5-Diamino-6-(5'-phosphoribosylamino)-4-pyrimidineone  (cytosol)
   Genes: BJKHBEAE_02923

2. 2,5-Diamino-6-hydroxy-4-(5-phosphoribosylamino)-pyrimidine 2-aminohydrolase, EC 3.5.4.26
   H2O + H+ + 2,5-Diamino-6-(5'-phosphoribosylamino)-4-pyrimidineone => NH3 + 5-Amino-6--5-phosphoribosylaminouracil  (cytosol)
   Genes: BJKHBEAE_02480

3. 5-amino-6-(5-phosphoribitylamino)uracil:NADP+ 1'-oxidoreductase, EC 1.1.1.193
   NADP + 5-Amino-6--5-phosphoribitylaminouracil <=> H+ + NADPH + 5-Amino-6--5-phosphoribosylaminouracil  (cytosol)
   Genes: BJKHBEAE_02480

4. 2,5-diamino-6-ribitylamino-4(3H)-pyrimidinone 5'-phosphate deaminase, EC 3.5.4.26
   H2O + H+ + 2,5-diamino-6-ribitylamino-4(3H)-pyrimidinone 5'-phosphate => NH3 + 5-Amino-6--5-phosphoribitylaminouracil  (cytosol)
   Genes: BJKHBEAE_02480

5. pyrimidine phosphatase, EC 3.1.3.104
   H2O + 5-Amino-6--5-phosphoribitylaminouracil => Phosphate + 4--1-D-Ribitylamino-5-aminouracil  (cytosol)
   Genes: BJKHBEAE_00559 or BJKHBEAE_00581 or BJKHBEAE_03088

Subsystem: toxoflavin biosynthesis